One subsystem of modelKMX_BGL (edkerk/pcSecYeastSpecies), a genome-scale metabolic model of an organism or community that the file does not name: 21465 reactions and 269 genes (part 78 of 97).
The model file names no subsystems; reactions are grouped by the subsystem or pathway that their identifiers have in BiGG, VMH, KEGG or MetaCyc, so a group may be only a fragment of its pathway.

16359. diffusion: L-histidine [e]<=>[c]
   L-histidine [cytoplasm] => L-histidine [extracellular]
   Genes: KLMA_10010

16360. antiport: H+ vs L-histidine [e]<=>[c]
   H+ [cytoplasm] + L-histidine [extracellular] => H+ [extracellular] + L-histidine [cytoplasm]
   Genes: KLMA_70354

16361. diffusion: L-histidine [e]<=>[c]
   L-histidine [cytoplasm] => L-histidine [extracellular]
   Genes: KLMA_40087

16362. antiport: H+ vs L-histidine [e]<=>[c]
   H+ [cytoplasm] + L-histidine [extracellular] => H+ [extracellular] + L-histidine [cytoplasm]
   Genes: KLMA_20485

16363. diffusion: L-histidine [e]<=>[c]
   L-histidine [cytoplasm] => L-histidine [extracellular]
   Genes: KLMA_40627

16364. antiport: H+ vs L-histidine [e]<=>[c]
   H+ [cytoplasm] + L-histidine [extracellular] => H+ [extracellular] + L-histidine [cytoplasm]
   Genes: KLMA_20592

16365. diffusion: L-histidine [e]<=>[c]
   L-histidine [cytoplasm] => L-histidine [extracellular]
   Genes: KLMA_30001

16366. antiport: H+ vs L-histidine [e]<=>[c]
   H+ [cytoplasm] + L-histidine [extracellular] => H+ [extracellular] + L-histidine [cytoplasm]
   Genes: KLMA_50233

16367. diffusion: L-histidine [e]<=>[c]
   L-histidine [cytoplasm] => L-histidine [extracellular]
   Genes: KLMA_50001

16368. antiport: H+ vs L-histidine [e]<=>[c]
   H+ [cytoplasm] + L-histidine [extracellular] => H+ [extracellular] + L-histidine [cytoplasm]
   Genes: KLMA_30276

16369. diffusion: L-histidine [e]<=>[c]
   L-histidine [cytoplasm] => L-histidine [extracellular]
   Genes: KLMA_60558

16370. antiport: H+ vs L-histidine [e]<=>[c]
   H+ [cytoplasm] + L-histidine [extracellular] => H+ [extracellular] + L-histidine [cytoplasm]
   Genes: KLMA_50433

16371. diffusion: L-histidine [e]<=>[c]
   L-histidine [cytoplasm] => L-histidine [extracellular]
   Genes: KLMA_70001

16372. antiport: H+ vs L-histidine [e]<=>[c]
   H+ [cytoplasm] + L-histidine [extracellular] => H+ [extracellular] + L-histidine [cytoplasm]
   Genes: KLMA_40096

16373. antiport: H+ vs L-histidine [e]<=>[c]
   H+ [cytoplasm] + L-histidine [extracellular] => H+ [extracellular] + L-histidine [cytoplasm]
   Genes: KLMA_20544

16374. antiport: H+ vs L-histidine [e]<=>[c]
   H+ [cytoplasm] + L-histidine [extracellular] => H+ [extracellular] + L-histidine [cytoplasm]
   Genes: KLMA_20151

16375. antiport: H+ vs L-histidine [e]<=>[c]
   H+ [cytoplasm] + L-histidine [extracellular] => H+ [extracellular] + L-histidine [cytoplasm]
   Genes: KLMA_40084

16376. antiport: H+ vs L-histidine [e]<=>[c]
   H+ [cytoplasm] + L-histidine [extracellular] => H+ [extracellular] + L-histidine [cytoplasm]
   Genes: KLMA_50139

16377. antiport: H+ vs L-histidine [e]<=>[c]
   H+ [cytoplasm] + L-histidine [extracellular] => H+ [extracellular] + L-histidine [cytoplasm]
   Genes: KLMA_80174

16378. antiport: H+ vs L-histidine [e]<=>[c]
   H+ [cytoplasm] + L-histidine [extracellular] => H+ [extracellular] + L-histidine [cytoplasm]
   Genes: KLMA_80068

16379. antiport: H+ vs L-histidine [e]<=>[c]
   H+ [cytoplasm] + L-histidine [extracellular] => H+ [extracellular] + L-histidine [cytoplasm]
   Genes: KLMA_10519

16380. antiport: H+ vs L-histidine [e]<=>[c]
   H+ [cytoplasm] + L-histidine [extracellular] => H+ [extracellular] + L-histidine [cytoplasm]
   Genes: KLMA_10008

16381. antiport: H+ vs L-histidine [e]<=>[c]
   H+ [cytoplasm] + L-histidine [extracellular] => H+ [extracellular] + L-histidine [cytoplasm]
   Genes: KLMA_10010

16382. antiport: H+ vs L-histidine [e]<=>[c]
   H+ [cytoplasm] + L-histidine [extracellular] => H+ [extracellular] + L-histidine [cytoplasm]
   Genes: KLMA_40087

16383. antiport: H+ vs L-histidine [e]<=>[c]
   H+ [cytoplasm] + L-histidine [extracellular] => H+ [extracellular] + L-histidine [cytoplasm]
   Genes: KLMA_10789

16384. antiport: H+ vs L-histidine [e]<=>[c]
   H+ [cytoplasm] + L-histidine [extracellular] => H+ [extracellular] + L-histidine [cytoplasm]
   Genes: KLMA_40627

16385. antiport: H+ vs L-histidine [e]<=>[c]
   H+ [cytoplasm] + L-histidine [extracellular] => H+ [extracellular] + L-histidine [cytoplasm]
   Genes: KLMA_80071

16386. diffusion: L-histidine [e]<=>[c]
   L-histidine [extracellular] => L-histidine [cytoplasm]
   Genes: KLMA_30276

16387. diffusion: L-histidine [e]<=>[c]
   L-histidine [extracellular] => L-histidine [cytoplasm]
   Genes: KLMA_20151

16388. diffusion: L-histidine [e]<=>[c]
   L-histidine [extracellular] => L-histidine [cytoplasm]
   Genes: KLMA_40084

16389. diffusion: L-histidine [e]<=>[c]
   L-histidine [extracellular] => L-histidine [cytoplasm]
   Genes: KLMA_50139

16390. diffusion: L-histidine [e]<=>[c]
   L-histidine [extracellular] => L-histidine [cytoplasm]
   Genes: KLMA_10519

16391. diffusion: L-histidine [e]<=>[c]
   L-histidine [extracellular] => L-histidine [cytoplasm]
   Genes: KLMA_10008

16392. diffusion: L-histidine [e]<=>[c]
   L-histidine [extracellular] => L-histidine [cytoplasm]
   Genes: KLMA_10010

16393. diffusion: L-histidine [e]<=>[c]
   L-histidine [extracellular] => L-histidine [cytoplasm]
   Genes: KLMA_40087

16394. diffusion: L-histidine [e]<=>[c]
   L-histidine [extracellular] => L-histidine [cytoplasm]
   Genes: KLMA_40627

16395. diffusion: L-histidine [e]<=>[c]
   L-histidine [extracellular] => L-histidine [cytoplasm]
   Genes: KLMA_30001

16396. diffusion: L-histidine [e]<=>[c]
   L-histidine [extracellular] => L-histidine [cytoplasm]
   Genes: KLMA_50001

16397. diffusion: L-histidine [e]<=>[c]
   L-histidine [extracellular] => L-histidine [cytoplasm]
   Genes: KLMA_60558

16398. diffusion: L-histidine [e]<=>[c]
   L-histidine [extracellular] => L-histidine [cytoplasm]
   Genes: KLMA_70001

16399. active diffusion: L-methionine [c]=>[e]
   ATP [cytoplasm] + H2O [cytoplasm] + L-methionine [cytoplasm] => H+ [cytoplasm] + ADP [cytoplasm] + phosphate [cytoplasm] + L-methionine [extracellular]
   Genes: KLMA_20471

16400. active diffusion: L-methionine [e]=>[c]
   ATP [cytoplasm] + H2O [cytoplasm] + L-methionine [extracellular] => H+ [cytoplasm] + ADP [cytoplasm] + phosphate [cytoplasm] + L-methionine [cytoplasm]
   Genes: KLMA_10655

16401. active diffusion: L-methionine [c]=>[e]
   ATP [cytoplasm] + H2O [cytoplasm] + L-methionine [cytoplasm] => H+ [cytoplasm] + ADP [cytoplasm] + phosphate [cytoplasm] + L-methionine [extracellular]
   Genes: KLMA_50290

16402. active diffusion: L-methionine [e]=>[c]
   ATP [cytoplasm] + H2O [cytoplasm] + L-methionine [extracellular] => H+ [cytoplasm] + ADP [cytoplasm] + phosphate [cytoplasm] + L-methionine [cytoplasm]
   Genes: KLMA_40244

16403. active diffusion: L-methionine [c]=>[e]
   ATP [cytoplasm] + H2O [cytoplasm] + L-methionine [cytoplasm] => H+ [cytoplasm] + ADP [cytoplasm] + phosphate [cytoplasm] + L-methionine [extracellular]
   Genes: KLMA_10655

16404. active diffusion: L-methionine [e]=>[c]
   ATP [cytoplasm] + H2O [cytoplasm] + L-methionine [extracellular] => H+ [cytoplasm] + ADP [cytoplasm] + phosphate [cytoplasm] + L-methionine [cytoplasm]
   Genes: KLMA_40245

16405. active diffusion: L-methionine [c]=>[e]
   ATP [cytoplasm] + H2O [cytoplasm] + L-methionine [cytoplasm] => H+ [cytoplasm] + ADP [cytoplasm] + phosphate [cytoplasm] + L-methionine [extracellular]
   Genes: KLMA_20644

16406. active diffusion: L-methionine [e]=>[c]
   ATP [cytoplasm] + H2O [cytoplasm] + L-methionine [extracellular] => H+ [cytoplasm] + ADP [cytoplasm] + phosphate [cytoplasm] + L-methionine [cytoplasm]
   Genes: KLMA_10653

16407. active diffusion: L-methionine [c]=>[e]
   ATP [cytoplasm] + H2O [cytoplasm] + L-methionine [cytoplasm] => H+ [cytoplasm] + ADP [cytoplasm] + phosphate [cytoplasm] + L-methionine [extracellular]
   Genes: KLMA_50118

16408. symport: H+, L-methionine [e]=>[c]
   H+ [extracellular] + L-methionine [extracellular] => H+ [cytoplasm] + L-methionine [cytoplasm]
   Genes: KLMA_50040

16409. active diffusion: L-methionine [c]=>[e]
   ATP [cytoplasm] + H2O [cytoplasm] + L-methionine [cytoplasm] => H+ [cytoplasm] + ADP [cytoplasm] + phosphate [cytoplasm] + L-methionine [extracellular]
   Genes: KLMA_70191

16410. symport: H+, L-methionine [e]=>[c]
   H+ [extracellular] + L-methionine [extracellular] => H+ [cytoplasm] + L-methionine [cytoplasm]
   Genes: KLMA_20833

16411. active diffusion: L-methionine [c]=>[e]
   ATP [cytoplasm] + H2O [cytoplasm] + L-methionine [cytoplasm] => H+ [cytoplasm] + ADP [cytoplasm] + phosphate [cytoplasm] + L-methionine [extracellular]
   Genes: KLMA_40244

16412. symport: H+, L-methionine [e]=>[c]
   H+ [extracellular] + L-methionine [extracellular] => H+ [cytoplasm] + L-methionine [cytoplasm]
   Genes: KLMA_50637

16413. active diffusion: L-methionine [c]=>[e]
   ATP [cytoplasm] + H2O [cytoplasm] + L-methionine [cytoplasm] => H+ [cytoplasm] + ADP [cytoplasm] + phosphate [cytoplasm] + L-methionine [extracellular]
   Genes: KLMA_40245

16414. symport: H+, L-methionine [e]=>[c]
   H+ [extracellular] + L-methionine [extracellular] => H+ [cytoplasm] + L-methionine [cytoplasm]
   Genes: KLMA_10106

16415. active diffusion: L-methionine [c]=>[e]
   ATP [cytoplasm] + H2O [cytoplasm] + L-methionine [cytoplasm] => H+ [cytoplasm] + ADP [cytoplasm] + phosphate [cytoplasm] + L-methionine [extracellular]
   Genes: KLMA_10653

16416. symport: H+, L-methionine [e]=>[c]
   H+ [extracellular] + L-methionine [extracellular] => H+ [cytoplasm] + L-methionine [cytoplasm]
   Genes: KLMA_60074

16417. active diffusion: L-methionine [c]=>[e]
   ATP [cytoplasm] + H2O [cytoplasm] + L-methionine [cytoplasm] => H+ [cytoplasm] + ADP [cytoplasm] + phosphate [cytoplasm] + L-methionine [extracellular]
   Genes: KLMA_10710

16418. symport: H+, L-methionine [e]=>[c]
   H+ [extracellular] + L-methionine [extracellular] => H+ [cytoplasm] + L-methionine [cytoplasm]
   Genes: KLMA_10394

16419. antiport: H+ vs L-methionine [e]<=>[c]
   L-methionine [cytoplasm] + H+ [extracellular] => H+ [cytoplasm] + L-methionine [extracellular]
   Genes: KLMA_30001

16420. symport: H+, L-methionine [e]=>[c]
   H+ [extracellular] + L-methionine [extracellular] => H+ [cytoplasm] + L-methionine [cytoplasm]
   Genes: KLMA_10071

16421. antiport: H+ vs L-methionine [e]<=>[c]
   L-methionine [cytoplasm] + H+ [extracellular] => H+ [cytoplasm] + L-methionine [extracellular]
   Genes: KLMA_50001

16422. symport: H+, L-methionine [e]=>[c]
   H+ [extracellular] + L-methionine [extracellular] => H+ [cytoplasm] + L-methionine [cytoplasm]
   Genes: KLMA_80054

16423. antiport: H+ vs L-methionine [e]<=>[c]
   L-methionine [cytoplasm] + H+ [extracellular] => H+ [cytoplasm] + L-methionine [extracellular]
   Genes: KLMA_60558

16424. symport: H+, L-methionine [e]=>[c]
   H+ [extracellular] + L-methionine [extracellular] => H+ [cytoplasm] + L-methionine [cytoplasm]
   Genes: KLMA_30509

16425. antiport: H+ vs L-methionine [e]<=>[c]
   L-methionine [cytoplasm] + H+ [extracellular] => H+ [cytoplasm] + L-methionine [extracellular]
   Genes: KLMA_70001

16426. symport: H+, L-methionine [e]=>[c]
   H+ [extracellular] + L-methionine [extracellular] => H+ [cytoplasm] + L-methionine [cytoplasm]
   Genes: KLMA_10107

16427. antiport: H+ vs L-methionine [e]<=>[c]
   L-methionine [cytoplasm] + H+ [extracellular] => H+ [cytoplasm] + L-methionine [extracellular]
   Genes: KLMA_20366

16428. symport: H+, L-methionine [e]=>[c]
   H+ [extracellular] + L-methionine [extracellular] => H+ [cytoplasm] + L-methionine [cytoplasm]
   Genes: KLMA_30073

16429. antiport: H+ vs L-methionine [e]<=>[c]
   L-methionine [cytoplasm] + H+ [extracellular] => H+ [cytoplasm] + L-methionine [extracellular]
   Genes: KLMA_30073

16430. symport: H+, L-methionine [e]=>[c]
   H+ [extracellular] + L-methionine [extracellular] => H+ [cytoplasm] + L-methionine [cytoplasm]
   Genes: KLMA_70214

16431. antiport: H+ vs L-methionine [e]<=>[c]
   L-methionine [cytoplasm] + H+ [extracellular] => H+ [cytoplasm] + L-methionine [extracellular]
   Genes: KLMA_50233

16432. symport: H+, L-methionine [e]=>[c]
   H+ [extracellular] + L-methionine [extracellular] => H+ [cytoplasm] + L-methionine [cytoplasm]
   Genes: KLMA_80416

16433. antiport: H+ vs L-methionine [e]<=>[c]
   L-methionine [cytoplasm] + H+ [extracellular] => H+ [cytoplasm] + L-methionine [extracellular]
   Genes: KLMA_50232

16434. symport: H+, L-methionine [e]=>[c]
   H+ [extracellular] + L-methionine [extracellular] => H+ [cytoplasm] + L-methionine [cytoplasm]
   Genes: KLMA_30017

16435. antiport: H+ vs L-methionine [e]<=>[c]
   L-methionine [cytoplasm] + H+ [extracellular] => H+ [cytoplasm] + L-methionine [extracellular]
   Genes: KLMA_10532

16436. symport: H+, L-methionine [e]=>[c]
   H+ [extracellular] + L-methionine [extracellular] => H+ [cytoplasm] + L-methionine [cytoplasm]
   Genes: KLMA_60221

16437. antiport: H+ vs L-methionine [e]<=>[c]
   L-methionine [cytoplasm] + H+ [extracellular] => H+ [cytoplasm] + L-methionine [extracellular]
   Genes: KLMA_40096

16438. symport: H+, L-methionine [e]=>[c]
   H+ [extracellular] + L-methionine [extracellular] => H+ [cytoplasm] + L-methionine [cytoplasm]
   Genes: KLMA_50232

16439. antiport: H+ vs L-methionine [e]<=>[c]
   L-methionine [cytoplasm] + H+ [extracellular] => H+ [cytoplasm] + L-methionine [extracellular]
   Genes: KLMA_80174

16440. symport: H+, L-methionine [e]=>[c]
   H+ [extracellular] + L-methionine [extracellular] => H+ [cytoplasm] + L-methionine [cytoplasm]
   Genes: KLMA_30352

16441. antiport: H+ vs L-methionine [e]<=>[c]
   L-methionine [cytoplasm] + H+ [extracellular] => H+ [cytoplasm] + L-methionine [extracellular]
   Genes: KLMA_20544

16442. symport: H+, L-methionine [e]=>[c]
   H+ [extracellular] + L-methionine [extracellular] => H+ [cytoplasm] + L-methionine [cytoplasm]
   Genes: KLMA_50507

16443. antiport: H+ vs L-methionine [e]<=>[c]
   L-methionine [cytoplasm] + H+ [extracellular] => H+ [cytoplasm] + L-methionine [extracellular]
   Genes: KLMA_20151

16444. symport: H+, L-methionine [e]=>[c]
   H+ [extracellular] + L-methionine [extracellular] => H+ [cytoplasm] + L-methionine [cytoplasm]
   Genes: KLMA_10532

16445. antiport: H+ vs L-methionine [e]<=>[c]
   L-methionine [cytoplasm] + H+ [extracellular] => H+ [cytoplasm] + L-methionine [extracellular]
   Genes: KLMA_40084

16446. symport: H+, L-methionine [e]=>[c]
   H+ [extracellular] + L-methionine [extracellular] => H+ [cytoplasm] + L-methionine [cytoplasm]
   Genes: KLMA_10386

16447. antiport: H+ vs L-methionine [e]<=>[c]
   L-methionine [cytoplasm] + H+ [extracellular] => H+ [cytoplasm] + L-methionine [extracellular]
   Genes: KLMA_50139

16448. symport: H+, L-methionine [e]=>[c]
   H+ [extracellular] + L-methionine [extracellular] => H+ [cytoplasm] + L-methionine [cytoplasm]
   Genes: KLMA_70384

16449. antiport: H+ vs L-methionine [e]<=>[c]
   L-methionine [cytoplasm] + H+ [extracellular] => H+ [cytoplasm] + L-methionine [extracellular]
   Genes: KLMA_40123

16450. symport: H+, L-methionine [e]=>[c]
   H+ [extracellular] + L-methionine [extracellular] => H+ [cytoplasm] + L-methionine [cytoplasm]
   Genes: KLMA_80006

16451. antiport: H+ vs L-methionine [e]<=>[c]
   L-methionine [cytoplasm] + H+ [extracellular] => H+ [cytoplasm] + L-methionine [extracellular]
   Genes: KLMA_60074

16452. symport: H+, L-methionine [e]=>[c]
   H+ [extracellular] + L-methionine [extracellular] => H+ [cytoplasm] + L-methionine [cytoplasm]
   Genes: KLMA_10102

16453. antiport: H+ vs L-methionine [e]<=>[c]
   L-methionine [cytoplasm] + H+ [extracellular] => H+ [cytoplasm] + L-methionine [extracellular]
   Genes: KLMA_10789

16454. symport: H+, L-methionine [e]=>[c]
   H+ [extracellular] + L-methionine [extracellular] => H+ [cytoplasm] + L-methionine [cytoplasm]
   Genes: KLMA_80007

16455. antiport: H+ vs L-methionine [e]<=>[c]
   L-methionine [cytoplasm] + H+ [extracellular] => H+ [cytoplasm] + L-methionine [extracellular]
   Genes: KLMA_10394

16456. symport: H+, L-methionine [e]=>[c]
   H+ [extracellular] + L-methionine [extracellular] => H+ [cytoplasm] + L-methionine [cytoplasm]
   Genes: KLMA_60557

16457. antiport: H+ vs L-methionine [e]<=>[c]
   L-methionine [cytoplasm] + H+ [extracellular] => H+ [cytoplasm] + L-methionine [extracellular]
   Genes: KLMA_10071

16458. symport: H+, L-methionine [e]=>[c]
   H+ [extracellular] + L-methionine [extracellular] => H+ [cytoplasm] + L-methionine [cytoplasm]
   Genes: KLMA_70424

16459. antiport: H+ vs L-methionine [e]<=>[c]
   L-methionine [cytoplasm] + H+ [extracellular] => H+ [cytoplasm] + L-methionine [extracellular]
   Genes: KLMA_80054

16460. symport: H+, L-methionine [e]=>[c]
   H+ [extracellular] + L-methionine [extracellular] => H+ [cytoplasm] + L-methionine [cytoplasm]
   Genes: KLMA_80233

16461. antiport: H+ vs L-methionine [e]<=>[c]
   L-methionine [cytoplasm] + H+ [extracellular] => H+ [cytoplasm] + L-methionine [extracellular]
   Genes: KLMA_80071

16462. symport: H+, L-methionine [e]=>[c]
   H+ [extracellular] + L-methionine [extracellular] => H+ [cytoplasm] + L-methionine [cytoplasm]
   Genes: KLMA_70152

16463. antiport: H+ vs L-methionine [e]<=>[c]
   L-methionine [cytoplasm] + H+ [extracellular] => H+ [cytoplasm] + L-methionine [extracellular]
   Genes: KLMA_10009

16464. symport: H+, L-methionine [e]=>[c]
   H+ [extracellular] + L-methionine [extracellular] => H+ [cytoplasm] + L-methionine [cytoplasm]
   Genes: KLMA_80122

16465. L-methionine transporting into mitochondrion
   L-methionine [cytoplasm] => L-methionine [mitochondrion]

16466. symport: H+, L-methionine [e]=>[c]
   H+ [extracellular] + L-methionine [extracellular] => H+ [cytoplasm] + L-methionine [cytoplasm]
   Genes: KLMA_40123

16467. symport: H+, L-methionine [e]=>[c]
   H+ [extracellular] + L-methionine [extracellular] => H+ [cytoplasm] + L-methionine [cytoplasm]
   Genes: KLMA_10005

16468. antiport: H+ vs L-methionine [e]<=>[c]
   H+ [cytoplasm] + L-methionine [extracellular] => L-methionine [cytoplasm] + H+ [extracellular]
   Genes: KLMA_30001

16469. antiport: H+ vs L-methionine [e]<=>[c]
   H+ [cytoplasm] + L-methionine [extracellular] => L-methionine [cytoplasm] + H+ [extracellular]
   Genes: KLMA_50001

16470. antiport: H+ vs L-methionine [e]<=>[c]
   H+ [cytoplasm] + L-methionine [extracellular] => L-methionine [cytoplasm] + H+ [extracellular]
   Genes: KLMA_60558

16471. antiport: H+ vs L-methionine [e]<=>[c]
   H+ [cytoplasm] + L-methionine [extracellular] => L-methionine [cytoplasm] + H+ [extracellular]
   Genes: KLMA_70001

16472. antiport: H+ vs L-methionine [e]<=>[c]
   H+ [cytoplasm] + L-methionine [extracellular] => L-methionine [cytoplasm] + H+ [extracellular]
   Genes: KLMA_20366

16473. antiport: H+ vs L-methionine [e]<=>[c]
   H+ [cytoplasm] + L-methionine [extracellular] => L-methionine [cytoplasm] + H+ [extracellular]
   Genes: KLMA_30073

16474. antiport: H+ vs L-methionine [e]<=>[c]
   H+ [cytoplasm] + L-methionine [extracellular] => L-methionine [cytoplasm] + H+ [extracellular]
   Genes: KLMA_50233

16475. antiport: H+ vs L-methionine [e]<=>[c]
   H+ [cytoplasm] + L-methionine [extracellular] => L-methionine [cytoplasm] + H+ [extracellular]
   Genes: KLMA_50232

16476. antiport: H+ vs L-methionine [e]<=>[c]
   H+ [cytoplasm] + L-methionine [extracellular] => L-methionine [cytoplasm] + H+ [extracellular]
   Genes: KLMA_10532

16477. antiport: H+ vs L-methionine [e]<=>[c]
   H+ [cytoplasm] + L-methionine [extracellular] => L-methionine [cytoplasm] + H+ [extracellular]
   Genes: KLMA_40096

16478. antiport: H+ vs L-methionine [e]<=>[c]
   H+ [cytoplasm] + L-methionine [extracellular] => L-methionine [cytoplasm] + H+ [extracellular]
   Genes: KLMA_80174

16479. antiport: H+ vs L-methionine [e]<=>[c]
   H+ [cytoplasm] + L-methionine [extracellular] => L-methionine [cytoplasm] + H+ [extracellular]
   Genes: KLMA_20544

16480. antiport: H+ vs L-methionine [e]<=>[c]
   H+ [cytoplasm] + L-methionine [extracellular] => L-methionine [cytoplasm] + H+ [extracellular]
   Genes: KLMA_20151

16481. antiport: H+ vs L-methionine [e]<=>[c]
   H+ [cytoplasm] + L-methionine [extracellular] => L-methionine [cytoplasm] + H+ [extracellular]
   Genes: KLMA_40084

16482. antiport: H+ vs L-methionine [e]<=>[c]
   H+ [cytoplasm] + L-methionine [extracellular] => L-methionine [cytoplasm] + H+ [extracellular]
   Genes: KLMA_50139

16483. antiport: H+ vs L-methionine [e]<=>[c]
   H+ [cytoplasm] + L-methionine [extracellular] => L-methionine [cytoplasm] + H+ [extracellular]
   Genes: KLMA_40123

16484. antiport: H+ vs L-methionine [e]<=>[c]
   H+ [cytoplasm] + L-methionine [extracellular] => L-methionine [cytoplasm] + H+ [extracellular]
   Genes: KLMA_60074

16485. antiport: H+ vs L-methionine [e]<=>[c]
   H+ [cytoplasm] + L-methionine [extracellular] => L-methionine [cytoplasm] + H+ [extracellular]
   Genes: KLMA_10789

16486. antiport: H+ vs L-methionine [e]<=>[c]
   H+ [cytoplasm] + L-methionine [extracellular] => L-methionine [cytoplasm] + H+ [extracellular]
   Genes: KLMA_10394

16487. antiport: H+ vs L-methionine [e]<=>[c]
   H+ [cytoplasm] + L-methionine [extracellular] => L-methionine [cytoplasm] + H+ [extracellular]
   Genes: KLMA_10071

16488. antiport: H+ vs L-methionine [e]<=>[c]
   H+ [cytoplasm] + L-methionine [extracellular] => L-methionine [cytoplasm] + H+ [extracellular]
   Genes: KLMA_80054

16489. antiport: H+ vs L-methionine [e]<=>[c]
   H+ [cytoplasm] + L-methionine [extracellular] => L-methionine [cytoplasm] + H+ [extracellular]
   Genes: KLMA_80071

16490. antiport: H+ vs L-methionine [e]<=>[c]
   H+ [cytoplasm] + L-methionine [extracellular] => L-methionine [cytoplasm] + H+ [extracellular]
   Genes: KLMA_10009

16491. diffusion: L-methionine [e]=>[c]
   L-methionine [extracellular] => L-methionine [cytoplasm]
   Genes: KLMA_80416

16492. active diffusion: L-ornithine [c]=>[e]
   ATP [cytoplasm] + H2O [cytoplasm] + L-ornithine [cytoplasm] => H+ [cytoplasm] + ADP [cytoplasm] + phosphate [cytoplasm] + L-ornithine [extracellular]
   Genes: KLMA_20471

16493. active diffusion: L-ornithine [e]=>[c]
   ATP [cytoplasm] + H2O [cytoplasm] + L-ornithine [extracellular] => H+ [cytoplasm] + ADP [cytoplasm] + phosphate [cytoplasm] + L-ornithine [cytoplasm]
   Genes: KLMA_10655

16494. active diffusion: L-ornithine [c]=>[e]
   ATP [cytoplasm] + H2O [cytoplasm] + L-ornithine [cytoplasm] => H+ [cytoplasm] + ADP [cytoplasm] + phosphate [cytoplasm] + L-ornithine [extracellular]
   Genes: KLMA_10655

16495. active diffusion: L-ornithine [e]=>[c]
   ATP [cytoplasm] + H2O [cytoplasm] + L-ornithine [extracellular] => H+ [cytoplasm] + ADP [cytoplasm] + phosphate [cytoplasm] + L-ornithine [cytoplasm]
   Genes: KLMA_40244

16496. active diffusion: L-ornithine [c]=>[e]
   ATP [cytoplasm] + H2O [cytoplasm] + L-ornithine [cytoplasm] => H+ [cytoplasm] + ADP [cytoplasm] + phosphate [cytoplasm] + L-ornithine [extracellular]
   Genes: KLMA_40244

16497. active diffusion: L-ornithine [e]=>[c]
   ATP [cytoplasm] + H2O [cytoplasm] + L-ornithine [extracellular] => H+ [cytoplasm] + ADP [cytoplasm] + phosphate [cytoplasm] + L-ornithine [cytoplasm]
   Genes: KLMA_40245

16498. active diffusion: L-ornithine [c]=>[e]
   ATP [cytoplasm] + H2O [cytoplasm] + L-ornithine [cytoplasm] => H+ [cytoplasm] + ADP [cytoplasm] + phosphate [cytoplasm] + L-ornithine [extracellular]
   Genes: KLMA_40245

16499. active diffusion: L-ornithine [e]=>[c]
   ATP [cytoplasm] + H2O [cytoplasm] + L-ornithine [extracellular] => H+ [cytoplasm] + ADP [cytoplasm] + phosphate [cytoplasm] + L-ornithine [cytoplasm]
   Genes: KLMA_10653

16500. active diffusion: L-ornithine [c]=>[e]
   ATP [cytoplasm] + H2O [cytoplasm] + L-ornithine [cytoplasm] => H+ [cytoplasm] + ADP [cytoplasm] + phosphate [cytoplasm] + L-ornithine [extracellular]
   Genes: KLMA_10653

16501. symport: H+, L-ornithine [e]=>[c]
   H+ [extracellular] + L-ornithine [extracellular] => H+ [cytoplasm] + L-ornithine [cytoplasm]
   Genes: KLMA_50040

16502. antiport: H+ vs L-ornithine [c]<=>[m]
   H+ [mitochondrion] + L-ornithine [cytoplasm] => H+ [cytoplasm] + L-ornithine [mitochondrion]
   Genes: KLMA_80068

16503. antiport: H+ vs L-ornithine [c]<=>[m]
   H+ [cytoplasm] + L-ornithine [mitochondrion] => H+ [mitochondrion] + L-ornithine [cytoplasm]
   Genes: KLMA_80068

16504. antiport: H+ vs L-ornithine [c]<=>[m]
   H+ [mitochondrion] + L-ornithine [cytoplasm] => H+ [cytoplasm] + L-ornithine [mitochondrion]
   Genes: KLMA_70354

16505. antiport: H+ vs L-ornithine [c]<=>[m]
   H+ [cytoplasm] + L-ornithine [mitochondrion] => H+ [mitochondrion] + L-ornithine [cytoplasm]
   Genes: KLMA_70354

16506. antiport: H+ vs L-ornithine [c]<=>[m]
   H+ [mitochondrion] + L-ornithine [cytoplasm] => H+ [cytoplasm] + L-ornithine [mitochondrion]
   Genes: KLMA_60531

16507. antiport: H+ vs L-ornithine [c]<=>[m]
   H+ [cytoplasm] + L-ornithine [mitochondrion] => H+ [mitochondrion] + L-ornithine [cytoplasm]
   Genes: KLMA_60531

16508. antiport: H+ vs L-ornithine [c]<=>[m]
   H+ [mitochondrion] + L-ornithine [cytoplasm] => H+ [cytoplasm] + L-ornithine [mitochondrion]
   Genes: KLMA_60338

16509. antiport: H+ vs L-ornithine [c]<=>[m]
   H+ [cytoplasm] + L-ornithine [mitochondrion] => H+ [mitochondrion] + L-ornithine [cytoplasm]
   Genes: KLMA_60338

16510. antiport: H+ vs L-ornithine [c]<=>[m]
   H+ [mitochondrion] + L-ornithine [cytoplasm] => H+ [cytoplasm] + L-ornithine [mitochondrion]
   Genes: KLMA_60041

16511. antiport: H+ vs L-ornithine [c]<=>[m]
   H+ [cytoplasm] + L-ornithine [mitochondrion] => H+ [mitochondrion] + L-ornithine [cytoplasm]
   Genes: KLMA_60041

16512. antiport: H+ vs L-ornithine [c]<=>[m]
   H+ [mitochondrion] + L-ornithine [cytoplasm] => H+ [cytoplasm] + L-ornithine [mitochondrion]
   Genes: KLMA_30093

16513. antiport: H+ vs L-ornithine [c]<=>[m]
   H+ [cytoplasm] + L-ornithine [mitochondrion] => H+ [mitochondrion] + L-ornithine [cytoplasm]
   Genes: KLMA_30093

16514. antiport: H+ vs L-ornithine [c]<=>[m]
   H+ [mitochondrion] + L-ornithine [cytoplasm] => H+ [cytoplasm] + L-ornithine [mitochondrion]
   Genes: KLMA_20795

16515. antiport: H+ vs L-ornithine [c]<=>[m]
   H+ [cytoplasm] + L-ornithine [mitochondrion] => H+ [mitochondrion] + L-ornithine [cytoplasm]
   Genes: KLMA_20795

16516. antiport: H+ vs L-ornithine [c]<=>[m]
   H+ [mitochondrion] + L-ornithine [cytoplasm] => H+ [cytoplasm] + L-ornithine [mitochondrion]
   Genes: KLMA_20485

16517. antiport: H+ vs L-ornithine [c]<=>[m]
   H+ [cytoplasm] + L-ornithine [mitochondrion] => H+ [mitochondrion] + L-ornithine [cytoplasm]
   Genes: KLMA_20485

16518. antiport: H+ vs L-ornithine [c]<=>[m]
   H+ [mitochondrion] + L-ornithine [cytoplasm] => H+ [cytoplasm] + L-ornithine [mitochondrion]
   Genes: KLMA_20592

16519. antiport: H+ vs L-ornithine [c]<=>[m]
   H+ [cytoplasm] + L-ornithine [mitochondrion] => H+ [mitochondrion] + L-ornithine [cytoplasm]
   Genes: KLMA_20592

16520. antiport: H+ vs L-ornithine [c]<=>[m]
   H+ [mitochondrion] + L-ornithine [cytoplasm] => H+ [cytoplasm] + L-ornithine [mitochondrion]
   Genes: KLMA_50433

16521. antiport: H+ vs L-ornithine [c]<=>[m]
   H+ [cytoplasm] + L-ornithine [mitochondrion] => H+ [mitochondrion] + L-ornithine [cytoplasm]
   Genes: KLMA_50433

16522. antiport: H+ vs L-ornithine [e]<=>[c]
   H+ [extracellular] + L-ornithine [cytoplasm] => H+ [cytoplasm] + L-ornithine [extracellular]
   Genes: KLMA_70001

16523. symport: H+, L-ornithine [e]=>[c]
   H+ [extracellular] + L-ornithine [extracellular] => H+ [cytoplasm] + L-ornithine [cytoplasm]
   Genes: KLMA_30073

16524. antiport: H+ vs L-ornithine [e]<=>[c]
   H+ [extracellular] + L-ornithine [cytoplasm] => H+ [cytoplasm] + L-ornithine [extracellular]
   Genes: KLMA_60041

16525. symport: H+, L-ornithine [e]=>[c]
   H+ [extracellular] + L-ornithine [extracellular] => H+ [cytoplasm] + L-ornithine [cytoplasm]
   Genes: KLMA_30017

16526. antiport: H+ vs L-ornithine [e]<=>[c]
   H+ [extracellular] + L-ornithine [cytoplasm] => H+ [cytoplasm] + L-ornithine [extracellular]
   Genes: KLMA_30093

16527. symport: H+, L-ornithine [e]=>[c]
   H+ [extracellular] + L-ornithine [extracellular] => H+ [cytoplasm] + L-ornithine [cytoplasm]
   Genes: KLMA_60221

16528. antiport: H+ vs L-ornithine [e]<=>[c]
   H+ [extracellular] + L-ornithine [cytoplasm] => H+ [cytoplasm] + L-ornithine [extracellular]
   Genes: KLMA_20795

16529. symport: H+, L-ornithine [e]=>[c]
   H+ [extracellular] + L-ornithine [extracellular] => H+ [cytoplasm] + L-ornithine [cytoplasm]
   Genes: KLMA_50232

16530. antiport: H+ vs L-ornithine [e]<=>[c]
   H+ [extracellular] + L-ornithine [cytoplasm] => H+ [cytoplasm] + L-ornithine [extracellular]
   Genes: KLMA_20485

16531. symport: H+, L-ornithine [e]=>[c]
   H+ [extracellular] + L-ornithine [extracellular] => H+ [cytoplasm] + L-ornithine [cytoplasm]
   Genes: KLMA_30352

16532. antiport: H+ vs L-ornithine [e]<=>[c]
   H+ [extracellular] + L-ornithine [cytoplasm] => H+ [cytoplasm] + L-ornithine [extracellular]
   Genes: KLMA_20592

16533. symport: H+, L-ornithine [e]=>[c]
   H+ [extracellular] + L-ornithine [extracellular] => H+ [cytoplasm] + L-ornithine [cytoplasm]
   Genes: KLMA_50507

16534. antiport: H+ vs L-ornithine [e]<=>[c]
   H+ [extracellular] + L-ornithine [cytoplasm] => H+ [cytoplasm] + L-ornithine [extracellular]
   Genes: KLMA_50233

16535. symport: H+, L-ornithine [e]=>[c]
   H+ [extracellular] + L-ornithine [extracellular] => H+ [cytoplasm] + L-ornithine [cytoplasm]
   Genes: KLMA_10532

16536. antiport: H+ vs L-ornithine [e]<=>[c]
   H+ [extracellular] + L-ornithine [cytoplasm] => H+ [cytoplasm] + L-ornithine [extracellular]
   Genes: KLMA_50433

16537. symport: H+, L-ornithine [e]=>[c]
   H+ [extracellular] + L-ornithine [extracellular] => H+ [cytoplasm] + L-ornithine [cytoplasm]
   Genes: KLMA_70214

16538. antiport: H+ vs L-ornithine [e]<=>[c]
   H+ [extracellular] + L-ornithine [cytoplasm] => H+ [cytoplasm] + L-ornithine [extracellular]
   Genes: KLMA_40096

16539. symport: H+, L-ornithine [e]=>[c]
   H+ [extracellular] + L-ornithine [extracellular] => H+ [cytoplasm] + L-ornithine [cytoplasm]
   Genes: KLMA_40123

16540. antiport: H+ vs L-ornithine [e]<=>[c]
   H+ [extracellular] + L-ornithine [cytoplasm] => H+ [cytoplasm] + L-ornithine [extracellular]
   Genes: KLMA_20544

16541. symport: H+, L-ornithine [e]=>[c]
   H+ [extracellular] + L-ornithine [extracellular] => H+ [cytoplasm] + L-ornithine [cytoplasm]
   Genes: KLMA_10106

16542. antiport: H+ vs L-ornithine [e]<=>[c]
   H+ [extracellular] + L-ornithine [cytoplasm] => H+ [cytoplasm] + L-ornithine [extracellular]
   Genes: KLMA_70354

16543. symport: H+, L-ornithine [e]=>[c]
   H+ [extracellular] + L-ornithine [extracellular] => H+ [cytoplasm] + L-ornithine [cytoplasm]
   Genes: KLMA_60074

16544. antiport: H+ vs L-ornithine [e]<=>[c]
   H+ [extracellular] + L-ornithine [cytoplasm] => H+ [cytoplasm] + L-ornithine [extracellular]
   Genes: KLMA_20151

16545. symport: H+, L-ornithine [e]=>[c]
   H+ [extracellular] + L-ornithine [extracellular] => H+ [cytoplasm] + L-ornithine [cytoplasm]
   Genes: KLMA_10394

16546. antiport: H+ vs L-ornithine [e]<=>[c]
   H+ [extracellular] + L-ornithine [cytoplasm] => H+ [cytoplasm] + L-ornithine [extracellular]
   Genes: KLMA_40084

16547. symport: H+, L-ornithine [e]=>[c]
   H+ [extracellular] + L-ornithine [extracellular] => H+ [cytoplasm] + L-ornithine [cytoplasm]
   Genes: KLMA_10071

16548. antiport: H+ vs L-ornithine [e]<=>[c]
   H+ [extracellular] + L-ornithine [cytoplasm] => H+ [cytoplasm] + L-ornithine [extracellular]
   Genes: KLMA_50139

16549. symport: H+, L-ornithine [e]=>[c]
   H+ [extracellular] + L-ornithine [extracellular] => H+ [cytoplasm] + L-ornithine [cytoplasm]
   Genes: KLMA_80054

16550. antiport: H+ vs L-ornithine [e]<=>[c]
   H+ [extracellular] + L-ornithine [cytoplasm] => H+ [cytoplasm] + L-ornithine [extracellular]
   Genes: KLMA_80068

16551. symport: H+, L-ornithine [e]=>[c]
   H+ [extracellular] + L-ornithine [extracellular] => H+ [cytoplasm] + L-ornithine [cytoplasm]
   Genes: KLMA_10107

16552. antiport: H+ vs L-ornithine [e]<=>[c]
   H+ [extracellular] + L-ornithine [cytoplasm] => H+ [cytoplasm] + L-ornithine [extracellular]
   Genes: KLMA_80174

16553. antiport: H+ vs L-ornithine [e]<=>[c]
   H+ [cytoplasm] + L-ornithine [extracellular] => H+ [extracellular] + L-ornithine [cytoplasm]
   Genes: KLMA_70001

16554. antiport: H+ vs L-ornithine [e]<=>[c]
   H+ [extracellular] + L-ornithine [cytoplasm] => H+ [cytoplasm] + L-ornithine [extracellular]
   Genes: KLMA_10789

16555. antiport: H+ vs L-ornithine [e]<=>[c]
   H+ [cytoplasm] + L-ornithine [extracellular] => H+ [extracellular] + L-ornithine [cytoplasm]
   Genes: KLMA_60041

16556. antiport: H+ vs L-ornithine [e]<=>[c]
   H+ [extracellular] + L-ornithine [cytoplasm] => H+ [cytoplasm] + L-ornithine [extracellular]
   Genes: KLMA_60531

16557. antiport: H+ vs L-ornithine [e]<=>[c]
   H+ [cytoplasm] + L-ornithine [extracellular] => H+ [extracellular] + L-ornithine [cytoplasm]
   Genes: KLMA_30093

16558. antiport: H+ vs L-ornithine [e]<=>[c]
   H+ [extracellular] + L-ornithine [cytoplasm] => H+ [cytoplasm] + L-ornithine [extracellular]
   Genes: KLMA_80071

16559. antiport: H+ vs L-ornithine [e]<=>[c]
   H+ [cytoplasm] + L-ornithine [extracellular] => H+ [extracellular] + L-ornithine [cytoplasm]
   Genes: KLMA_20795

16560. antiport: H+ vs L-ornithine [e]<=>[c]
   H+ [extracellular] + L-ornithine [cytoplasm] => H+ [cytoplasm] + L-ornithine [extracellular]
   Genes: KLMA_10009

16561. antiport: H+ vs L-ornithine [e]<=>[c]
   H+ [cytoplasm] + L-ornithine [extracellular] => H+ [extracellular] + L-ornithine [cytoplasm]
   Genes: KLMA_20485

16562. antiport: H+ vs L-ornithine [e]<=>[c]
   H+ [extracellular] + L-ornithine [cytoplasm] => H+ [cytoplasm] + L-ornithine [extracellular]
   Genes: KLMA_30001

16563. antiport: H+ vs L-ornithine [e]<=>[c]
   H+ [cytoplasm] + L-ornithine [extracellular] => H+ [extracellular] + L-ornithine [cytoplasm]
   Genes: KLMA_20592

16564. antiport: H+ vs L-ornithine [e]<=>[c]
   H+ [extracellular] + L-ornithine [cytoplasm] => H+ [cytoplasm] + L-ornithine [extracellular]
   Genes: KLMA_50001

16565. antiport: H+ vs L-ornithine [e]<=>[c]
   H+ [cytoplasm] + L-ornithine [extracellular] => H+ [extracellular] + L-ornithine [cytoplasm]
   Genes: KLMA_50233

16566. antiport: H+ vs L-ornithine [e]<=>[c]
   H+ [extracellular] + L-ornithine [cytoplasm] => H+ [cytoplasm] + L-ornithine [extracellular]
   Genes: KLMA_60558

16567. antiport: H+ vs L-ornithine [e]<=>[c]
   H+ [cytoplasm] + L-ornithine [extracellular] => H+ [extracellular] + L-ornithine [cytoplasm]
   Genes: KLMA_50433

16568. antiport: H+ vs L-ornithine [e]<=>[c]
   H+ [cytoplasm] + L-ornithine [extracellular] => H+ [extracellular] + L-ornithine [cytoplasm]
   Genes: KLMA_40096

16569. antiport: H+ vs L-ornithine [e]<=>[c]
   H+ [cytoplasm] + L-ornithine [extracellular] => H+ [extracellular] + L-ornithine [cytoplasm]
   Genes: KLMA_20544

16570. antiport: H+ vs L-ornithine [e]<=>[c]
   H+ [cytoplasm] + L-ornithine [extracellular] => H+ [extracellular] + L-ornithine [cytoplasm]
   Genes: KLMA_70354

16571. antiport: H+ vs L-ornithine [e]<=>[c]
   H+ [cytoplasm] + L-ornithine [extracellular] => H+ [extracellular] + L-ornithine [cytoplasm]
   Genes: KLMA_20151

16572. antiport: H+ vs L-ornithine [e]<=>[c]
   H+ [cytoplasm] + L-ornithine [extracellular] => H+ [extracellular] + L-ornithine [cytoplasm]
   Genes: KLMA_40084

16573. antiport: H+ vs L-ornithine [e]<=>[c]
   H+ [cytoplasm] + L-ornithine [extracellular] => H+ [extracellular] + L-ornithine [cytoplasm]
   Genes: KLMA_50139

16574. antiport: H+ vs L-ornithine [e]<=>[c]
   H+ [cytoplasm] + L-ornithine [extracellular] => H+ [extracellular] + L-ornithine [cytoplasm]
   Genes: KLMA_80068

16575. antiport: H+ vs L-ornithine [e]<=>[c]
   H+ [cytoplasm] + L-ornithine [extracellular] => H+ [extracellular] + L-ornithine [cytoplasm]
   Genes: KLMA_80174

16576. antiport: H+ vs L-ornithine [e]<=>[c]
   H+ [cytoplasm] + L-ornithine [extracellular] => H+ [extracellular] + L-ornithine [cytoplasm]
   Genes: KLMA_10789

16577. antiport: H+ vs L-ornithine [e]<=>[c]
   H+ [cytoplasm] + L-ornithine [extracellular] => H+ [extracellular] + L-ornithine [cytoplasm]
   Genes: KLMA_60531

16578. antiport: H+ vs L-ornithine [e]<=>[c]
   H+ [cytoplasm] + L-ornithine [extracellular] => H+ [extracellular] + L-ornithine [cytoplasm]
   Genes: KLMA_80071

16579. antiport: H+ vs L-ornithine [e]<=>[c]
   H+ [cytoplasm] + L-ornithine [extracellular] => H+ [extracellular] + L-ornithine [cytoplasm]
   Genes: KLMA_10009

16580. antiport: H+ vs L-ornithine [e]<=>[c]
   H+ [cytoplasm] + L-ornithine [extracellular] => H+ [extracellular] + L-ornithine [cytoplasm]
   Genes: KLMA_30001

16581. antiport: H+ vs L-ornithine [e]<=>[c]
   H+ [cytoplasm] + L-ornithine [extracellular] => H+ [extracellular] + L-ornithine [cytoplasm]
   Genes: KLMA_50001

16582. antiport: H+ vs L-ornithine [e]<=>[c]
   H+ [cytoplasm] + L-ornithine [extracellular] => H+ [extracellular] + L-ornithine [cytoplasm]
   Genes: KLMA_60558

16583. active diffusion: L-phenylalanine [c]=>[e]
   ATP [cytoplasm] + H2O [cytoplasm] + L-phenylalanine [cytoplasm] => H+ [cytoplasm] + ADP [cytoplasm] + phosphate [cytoplasm] + L-phenylalanine [extracellular]
   Genes: KLMA_20471

16584. active diffusion: L-phenylalanine [e]=>[c]
   ATP [cytoplasm] + H2O [cytoplasm] + L-phenylalanine [extracellular] => H+ [cytoplasm] + ADP [cytoplasm] + phosphate [cytoplasm] + L-phenylalanine [cytoplasm]
   Genes: KLMA_10655

16585. active diffusion: L-phenylalanine [c]=>[e]
   ATP [cytoplasm] + H2O [cytoplasm] + L-phenylalanine [cytoplasm] => H+ [cytoplasm] + ADP [cytoplasm] + phosphate [cytoplasm] + L-phenylalanine [extracellular]
   Genes: KLMA_10655

16586. active diffusion: L-phenylalanine [e]=>[c]
   ATP [cytoplasm] + H2O [cytoplasm] + L-phenylalanine [extracellular] => H+ [cytoplasm] + ADP [cytoplasm] + phosphate [cytoplasm] + L-phenylalanine [cytoplasm]
   Genes: KLMA_40244

16587. active diffusion: L-phenylalanine [c]=>[e]
   ATP [cytoplasm] + H2O [cytoplasm] + L-phenylalanine [cytoplasm] => H+ [cytoplasm] + ADP [cytoplasm] + phosphate [cytoplasm] + L-phenylalanine [extracellular]
   Genes: KLMA_40244

Subsystem: Transport